A KEGG organism pathway
Organism: Campylobacter fetus subsp. venerealis 97/608 (Prokaryotes > Bacteria > Campylobacterota > Campylobacter)
Derived from the reference map by orthology, which does not show that the pathway is active here.

Reactions:
* D-Glucose 1-phosphate => UDP-glucose. UTP + D-Glucose 1-phosphate <=> Diphosphate + UDP-glucose (R00289, EC 2.7.7.9). Catalysed by UTP--glucose-1-phosphate uridylyltransferase: galU (CFV97608_0078).
* D-Glucose 1-phosphate <=> D-Glucose 6-phosphate (R08639, EC 5.4.2.2). Catalysed by phosphomannomutase / phosphoglucomutase: CFV97608_0103.
* D-Glucose 6-phosphate <=> D-Fructose 6-phosphate (R00771, EC 5.3.1.9). Catalysed by glucose-6-phosphate isomerase: pgi (CFV97608_0079).

This pathway is Starch and sucrose metabolism - Campylobacter fetus subsp. venerealis 97/608.
KEGG pathway cfx00500
Class: Metabolism > Carbohydrate metabolism
